Pyrimidine metabolism in an organism or community that the file does not name
Subsystem of pstv7 (gregmedlock/psy_recon), a genome-scale metabolic model of an organism or community that the file does not name. It holds 8 reactions and 9 genes.

1. thioredoxin reductase (NADPH), EC 1.6.4.5, 1.8.1.9
   trdox + H+ + NADPH ⇌ trdrd + NADP  (cytosol)
   Genes: PSPTO_1178

2. yUMP synthetase, EC 4.2.1.70
   ribose-5-phosphate + Uracil → Pseudouridine 5'-phosphate + H2O  (cytosol)
   Genes: PSPTO_3840 or PSPTO_3817

3. orotidine-5'-phosphate decarboxylase, EC 4.1.1.23
   Orotidylic acid + H+ → CO2 + UMP  (cytosol)
   Genes: PSPTO_2028

4. UMP kinase, EC 2.7.4.4, 2.7.4.14, 2.7.4.22, 2.7.4.-
   ATP + UMP ⇌ ADP + UDP  (cytosol)
   Genes: PSPTO_1536

5. dCTP deaminase, EC 3.5.4.13
   dCTP + H+ + H2O → dUTP + NH3  (cytosol)
   Genes: PSPTO_4144

6. nucleoside-diphosphate kinase (ATP:CDP), EC 2.7.4.6
   CDP + ATP ⇌ ADP + CTP  (cytosol)
   Genes: PSPTO_1430

7. orotate phosphoribosyltransferase, EC 2.4.2.10
   PPi + Orotidylic acid ⇌ Orotate + PRPP  (cytosol)
   Genes: PSPTO_0080

8. uracil phosphoribosyltransferase, EC 2.4.2.9
   Uracil + PRPP → PPi + UMP  (cytosol)
   Genes: PSPTO_5039